478749.18 (emmamglass/ProbioticsAndWomensHealth): Fatty acid biosynthesis
Organism: Marvinbryantia formatexigens DSM 14469
36 reactions and 17 genes.
The model file names no subsystems; reactions are grouped by the subsystem or pathway that their identifiers have in BiGG, VMH, KEGG or MetaCyc, so a group may be only a fragment of its pathway.
Identifiers like bpro:PMF13cell1_00590 are KEGG genes, often of other species, which seem to stand in for this genome's matching genes.

1. Fatty-Acyl-Acp Hydrolase (N-C8:0) (rxn34727_c), EC 3.1.2.-, 3.1.2.14
   Octanoyl-ACP + H2O <-> octanoate + ACP + H+  (cytosol)
   Genes: bpro:PMF13cell1_00590 or shi:Shel_23720

2. Fatty-Acyl-Acp Hydrolase (N-C10:0) (rxn34719_c), EC 3.1.2.-, 3.1.2.14
   Decanoyl-ACP + H2O <-> Decanoate + H+ + ACP  (cytosol)
   Genes: bpro:PMF13cell1_00590 or shi:Shel_23720

3. 3.1.2.21-RXN (rxn37968_c), EC 3.1.2.14
   Dodecanoyl-ACP + H2O <-> ddca + H+ + ACP  (cytosol)
   Genes: bpro:PMF13cell1_00590 or shi:Shel_23720

4. 3-oxo-hexanoyl-[acyl-carrier protein] synthase (rxn38482_c), EC 2.3.1.179, 2.3.1.180, 2.3.1.41
   Malonyl-acyl-carrierprotein- + Butyryl-ACP <-> CO2 + 3-Oxohexanoyl-[acp] + ACP  (cytosol)
   Genes: anr:Ana3638_00830

5. 3-Hydroxyhexanoyl-[Acyl-Carrier Protein] Reductase (rxn38484_c), EC 1.1.1.100, 2.3.1.85, 2.3.1.86
   D-3-Hydroxyhexanoyl-[acp] + NADP <-> 3-Oxohexanoyl-[acp] + NADPH  (cytosol)
   Genes: pib:BBD41_07815 or acac:EYQ97_01610 or cct:CC1_00450 or lacy:A4V08_21730

6. 3-oxoacyl-[acyl-carrier-protein] synthase (rxn31276_c), EC 2.3.1.179, 2.3.1.180, 2.3.1.41
   Myristoyl-ACP + Malonyl-acyl-carrierprotein- <-> CO2 + 3-oxohexadecanoyl-acp + ACP  (cytosol)
   Genes: anr:Ana3638_00830

7. (3R)-3-Hydroxypalmitoyl-[acyl-carrier-protein]:NADP+ oxidoreductase (rxn31257_c), EC 1.1.1.100, 2.3.1.85, 2.3.1.86
   R-3-hydroxypalmitoyl-acyl-carrierprotein- + NADP + 2 H+ <-> 3-oxohexadecanoyl-acp + NADPH  (cytosol)
   Genes: pib:BBD41_07815 or acac:EYQ97_01610 or cct:CC1_00450 or lacy:A4V08_21730

8. 3-oxo-decanoyl-[acyl-carrier protein] synthase (rxn38486_c), EC 2.3.1.179, 2.3.1.180, 2.3.1.41
   Octanoyl-ACP + Malonyl-acyl-carrierprotein- <-> CO2 + 3-oxodecanoyl-acp + ACP  (cytosol)
   Genes: anr:Ana3638_00830

9. (3R)-3-Hydroxydecanoyl-[acyl-carrier-protein]:NADP+ oxidoreductase (rxn31255_c), EC 1.1.1.100, 2.3.1.85, 2.3.1.86
   (R)-3-Hydroxydecanoyl-[acyl-carrier protein] + NADP <-> 3-oxodecanoyl-acp + NADPH + H+  (cytosol)
   Genes: pib:BBD41_07815 or acac:EYQ97_01610 or cct:CC1_00450 or lacy:A4V08_21730

10. Beta-Ketoacyl-Acp Synthetase (rxn38490_c), EC 2.3.1.179, 2.3.1.180, 2.3.1.41
   Dodecanoyl-ACP + Malonyl-acyl-carrierprotein- <-> CO2 + 3-oxotetradecanoyl-acp + ACP  (cytosol)
   Genes: anr:Ana3638_00830

11. 3-Oxo-Meristoyl-[Acyl-Carrier Protein] Reductase (rxn38492_c), EC 1.1.1.100, 2.3.1.85, 2.3.1.86
   HMA + NADP <-> 3-oxotetradecanoyl-acp + NADPH  (cytosol)
   Genes: pib:BBD41_07815 or acac:EYQ97_01610 or cct:CC1_00450 or lacy:A4V08_21730

12. 3-oxo-octanoyl-[acyl-carrier protein] synthase (rxn38485_c), EC 2.3.1.179, 2.3.1.180, 2.3.1.41
   H+ + Hexanoyl-ACP + Malonyl-acyl-carrierprotein- <-> CO2 + 3-oxooctanoyl-acp + ACP  (cytosol)
   Genes: anr:Ana3638_00830

13. (3R)-3-Hydroxyoctanoyl-[acyl-carrier-protein]:NADP+ oxidoreductase (rxn31256_c), EC 1.1.1.100, 2.3.1.85, 2.3.1.86
   (R)-3-Hydroxyoctanoyl-[acyl-carrier protein] + NADP <-> 3-oxooctanoyl-acp + NADPH + H+  (cytosol)
   Genes: pib:BBD41_07815 or acac:EYQ97_01610 or cct:CC1_00450 or lacy:A4V08_21730

14. Acetoacetyl-[Acyl-Carrier Protein] Synthase (rxn37965_c), EC 2.3.1.179, 2.3.1.180, 2.3.1.41
   Acetyl-ACP + Malonyl-acyl-carrierprotein- <-> CO2 + Acetoacetyl-ACP + ACP  (cytosol)
   Genes: anr:Ana3638_00830

15. (3R)-3-Hydroxybutanoyl-[acyl-carrier protein]:NADP+ oxidoreductase (rxn31254_c), EC 1.1.1.100, 2.3.1.85, 2.3.1.86
   (R)-3-Hydroxybutanoyl-[acyl-carrier protein] + NADP <-> Acetoacetyl-ACP + NADPH  (cytosol)
   Genes: pib:BBD41_07815 or acac:EYQ97_01610 or cct:CC1_00450 or lacy:A4V08_21730

16. 3-oxo-dodecanoyl-[acyl-carrier protein] synthase (rxn38487_c), EC 2.3.1.179, 2.3.1.180, 2.3.1.41
   Decanoyl-ACP + Malonyl-acyl-carrierprotein- <-> CO2 + 3-oxododecanoyl-acp + ACP  (cytosol)
   Genes: anr:Ana3638_00830

17. 3-Oxo-Dodecanoyl-[Acyl-Carrier Protein] Reductase (rxn38489_c), EC 1.1.1.100, 2.3.1.85, 2.3.1.86
   D-3-Hydroxydodecanoyl-[acp] + NADP <-> 3-oxododecanoyl-acp + NADPH  (cytosol)
   Genes: pib:BBD41_07815 or acac:EYQ97_01610 or cct:CC1_00450 or lacy:A4V08_21730

18. 3-Oxoacyl-[Acyl-Carrier-Protein] Synthase Homolog (rxn30096_c), EC 2.3.1.-, 2.3.1.179, 2.3.1.41
   H+ + hexadecanoyl-acp + Malonyl-acyl-carrierprotein- <-> 3-Oxostearoyl-[acp] + CO2 + ACP  (cytosol)
   Genes: anr:Ana3638_00830

19. FabD (rxn30156_c), EC 2.3.1.39, 2.3.1.85, 2.3.1.86
   H+ + Malonyl-CoA + ACP <-> CoA + Malonyl-acyl-carrierprotein-  (cytosol)
   Genes: acac:EYQ97_01605

20. Acetyl-Coa Acp Transacylase (rxn30336_c), EC 2.3.1.179, 2.3.1.180, 2.3.1.38
   Acetyl-CoA + ACP <-> CoA + Acetyl-ACP  (cytosol)

21. ACCOACr (rxn38011_c), EC 6.4.1.2
   ATP + Acetyl-CoA + H2CO3 -> Malonyl-CoA + ADP + Phosphate + H+  (cytosol)
   Genes: csci:HDCHBGLK_00606 or arf:AR1Y2_3238 or csci:HDCHBGLK_00604 or acac:EYQ97_01635

22. Acyl-Coenzyme A Ligase (rxn37337_c), EC 6.2.1.3
   Palmitate + ATP + CoA -> PPi + AMP + H+ + Palmitoyl-CoA  (cytosol)
   Genes: pxv:FXF36_08455 or ipo:Ilyop_2170 or bgm:CAL15_20670

23. 2enoyl-acp reductase (c4:0) (rxn31253_c), EC 1.3.1.9, 2.3.1.86
   Butyryl-ACP + NAD <-> But-2-enoyl-[acyl-carrier protein] + NADH + 2 H+  (cytosol)
   Genes: cso:CLS_01780

24. Crotonoyl-[Acyl-Carrier-Protein] Hydratase (rxn31321_c), EC 4.2.1.58
   (R)-3-Hydroxybutanoyl-[acyl-carrier protein] <-> H2O + But-2-enoyl-[acyl-carrier protein]  (cytosol)
   Genes: arf:AR1Y2_3241

25. C-acyltransferase(decarboxylating, oxoacyl- and enoyl-reducing) (rxn31275_c), EC 1.3.1.9, 2.3.1.86
   Myristoyl-ACP + NAD <-> (2E)-Tetradecenoyl-[acp] + NADH + 2 H+  (cytosol)
   Genes: cso:CLS_01780

26. Fatty-Acid Synthase (rxn31326_c), EC 2.3.1.85, 2.3.1.86, 4.2.1.59
   HMA <-> H2O + (2E)-Tetradecenoyl-[acp]  (cytosol)
   Genes: arf:AR1Y2_3241

27. Trans Dodec-2-Enoyl-[Acp] Reductase (rxn25749_c), EC 1.3.1.9, 2.3.1.86
   NAD + Dodecanoyl-ACP <-> (2E)-Dodecenoyl-[acp] + NADH + 2 H+  (cytosol)
   Genes: cso:CLS_01780

28. Fatty-Acid Synthase (rxn31325_c), EC 2.3.1.85, 2.3.1.86, 4.2.1.58
   D-3-Hydroxydodecanoyl-[acp] <-> H2O + (2E)-Dodecenoyl-[acp]  (cytosol)
   Genes: arf:AR1Y2_3241

29. 2enoyl-acp reductase (c16:0) (rxn31277_c), EC 1.3.1.9, 2.3.1.86
   hexadecanoyl-acp + NAD <-> (2E)-Hexadecenoyl-[acp] + NADH + H+  (cytosol)
   Genes: cso:CLS_01780

30. Fatty-Acid Synthase (rxn31327_c), EC 2.3.1.85, 2.3.1.86, 4.2.1.61
   2 H+ + R-3-hydroxypalmitoyl-acyl-carrierprotein- <-> H2O + (2E)-Hexadecenoyl-[acp]  (cytosol)
   Genes: arf:AR1Y2_3241

31. Trans Oct-2-Enoyl-[Acp] Reductase (rxn25746_c), EC 1.3.1.9, 2.3.1.86
   NAD + Octanoyl-ACP <-> (2E)-Octenoyl-[acp] + NADH + H+  (cytosol)
   Genes: cso:CLS_01780

32. Fatty-Acid Synthase (rxn31323_c), EC 2.3.1.85, 2.3.1.86, 4.2.1.58
   (R)-3-Hydroxyoctanoyl-[acyl-carrier protein] <-> H2O + (2E)-Octenoyl-[acp]  (cytosol)
   Genes: arf:AR1Y2_3241

33. 2enoyl-acp reductase (c10:0) (rxn31272_c), EC 1.3.1.9, 2.3.1.86
   NAD + Decanoyl-ACP <-> (2E)-Decenoyl-[acp] + NADH + 2 H+  (cytosol)
   Genes: cso:CLS_01780

34. Fatty-Acid Synthase (rxn31324_c), EC 2.3.1.85, 2.3.1.86, 4.2.1.58
   (R)-3-Hydroxydecanoyl-[acyl-carrier protein] <-> H2O + H+ + (2E)-Decenoyl-[acp]  (cytosol)
   Genes: arf:AR1Y2_3241

35. Trans Hex-2-Enoyl-[Acp]-Reductase (rxn25745_c), EC 1.3.1.9, 2.3.1.86
   Hexanoyl-ACP + NAD <-> (2E)-Hexenoyl-[acp] + NADH + H+  (cytosol)
   Genes: cso:CLS_01780

36. Fatty-Acid Synthase (rxn31322_c), EC 2.3.1.85, 2.3.1.86, 4.2.1.58
   D-3-Hydroxyhexanoyl-[acp] <-> H2O + (2E)-Hexenoyl-[acp]  (cytosol)
   Genes: arf:AR1Y2_3241